iCW773_Jens_psilocybin (27410/group-assignment-2021-Group-13-Psilocybin-production-in-Corynebacterium-glutamicum): Membrane Lipid Metabolism
Organism: Corynebacterium glutamicum ATCC 13032
15 reactions and 11 genes.
The model file names no subsystems; reactions are grouped by the subsystem or pathway that their identifiers have in BiGG, VMH, KEGG or MetaCyc, so a group may be only a fragment of its pathway.

1. acetyL_CoA C-acetyltransferase, EC 2.3.1.9
   2 AcetyL_CoA → AcetoacetyL_CoA + CoA  (cytosol)
   Genes: cg2625 Closed in the default model.

2. acetyL_CoA carboxylase, EC 6.4.1.2
   AcetyL_CoA + ATP + Bicarbonate → ADP + H+ + MalonyL_CoA + Phosphate  (cytosol)
   Genes: cg0951

3. MalonyL_CoA-ACP transacylase, EC 2.3.1.-, 2.3.1.0, 2.3.1.39
   acyl carrier protein + MalonyL_CoA → CoA + MalonyL_[acyL_carrier protein]  (cytosol)
   Genes: cg1578 or cg2472 or cg3050 or cg3163 or cg3200

4. beta-ketoacyL_ACP synthase, EC 2.3.1.-, 2.3.1.179, 2.3.1.180
   AcetyL_ACP + H+ + MalonyL_[acyL_carrier protein] → acyl carrier protein + AcetoacetyL_ACP + CO2  (cytosol)
   Genes: cg2738 or cg2969 or cg3179

5. AcetyL_CoA ACP transacylase, EC 2.3.1.-, 2.3.1.179, 2.3.1.180
   acyl carrier protein + AcetyL_CoA ⇌ AcetyL_ACP + CoA  (cytosol)
   Genes: cg1578 or cg2472 or cg3050 or cg3163 or cg3200

6. beta-ketoacyL_ACP synthase (2), EC 2.3.1.180
   AcetyL_CoA + H+ + MalonyL_[acyL_carrier protein] → AcetoacetyL_ACP + CO2 + CoA  (cytosol)
   Genes: cg2738 or cg2969 or cg3179

7. MalonyL_ACP decarboxylase, EC 2.3.1, 4.1.1.87
   H+ + MalonyL_[acyL_carrier protein] → AcetyL_ACP + CO2  (cytosol)

8. acyL_CoA dehydrogenase (butanoyL_CoA), EC 1.3.3.6, 1.3.8.1, 1.3.8.7
   Butanoyl-CoA + FAD → Crotonoyl-CoA + FADH2  (cytosol)
   Genes: cg0346 Closed in the default model.

9. acyL_CoA dehydrogenase (hexanoyL_CoA), EC 1.3.99.3
   FAD + HexanoyL_CoA (n-C6:0CoA) → FADH2 + Trans-Hex-2-enoyl-CoA  (cytosol)
   Genes: cg0346 Closed in the default model.

10. acyL_CoA dehydrogenase (octanoyL_CoA), EC 1.3.3.6, 1.3.8.7, 1.3.8.8
   FAD + OctanoyL_CoA (n-C8:0CoA) → FADH2 + Trans-Oct-2-enoyl-CoA  (cytosol)
   Genes: cg0346 Closed in the default model.

11. acyL_CoA dehydrogenase (decanoyL_CoA), EC 1.3.99.3
   DecanoyL_CoA (n-C10:0CoA) + FAD → Trans-Dec-2-enoyl-CoA + FADH2  (cytosol)
   Genes: cg0346 Closed in the default model.

12. acyL_CoA dehydrogenase (dodecanoyL_CoA), EC 1.3.3.6, 1.3.8.7, 1.3.8.8
   DodecanoyL_CoA (n-C12:0CoA) + FAD → Trans-Dodec-2-enoyl-CoA + FADH2  (cytosol)
   Genes: cg0346 Closed in the default model.

13. acyL_CoA dehydrogenase (tetradecanoyL_CoA), EC 1.3.3.6, 1.3.8.7, 1.3.8.8
   FAD + TetradecanoyL_CoA (n-C14:0CoA) → FADH2 + Trans-Tetradec-2-enoyl-CoA  (cytosol)
   Genes: cg0346 Closed in the default model.

14. acyL_CoA dehydrogenase (hexadecanoyL_CoA), EC 1.3.3.6, 1.3.8.7, 1.3.8.8
   FAD + PalmitoyL_CoA (n-C16:0CoA) → FADH2 + Trans-Hexadec-2-enoyl-CoA  (cytosol)
   Genes: cg0346 Closed in the default model.

15. acyL_CoA dehydrogenase (octadecanoyL_CoA)
   FAD + StearoyL_CoA (n-C18:0CoA) → FADH2 + Trans-Octadec-2-enoyl-CoA  (cytosol)
   Genes: cg0346 Closed in the default model.

Genes: cg2625, cg0951, cg0346, cg1578, cg2472, cg3050, cg3163, cg3200, cg2738, cg2969, cg3179